GCF_000008545.1_ASM854v1 (knightmare0227/DuoMet): Xylan Metabolism
Organism: an organism or community that the file does not name
5 reactions and 6 genes.
The model file names no subsystems; reactions are grouped by the subsystem or pathway that their identifiers have in BiGG, VMH, KEGG or MetaCyc, so a group may be only a fragment of its pathway.

1. Alpha-glucuronidase, de-branching xylan
   H2O + Xylan (4 backbone units, 1 glcur side chain) <=> D-Glucuronate + Xylotetraose  (cytosol)
   Genes: NP_227871.1 or NP_228244.1
   MetaNetX MNXR100232

2. Exo-xylosidase
   3 H2O + Xylotetraose <=> 4 D-Xylose  (cytosol)
   Genes: NP_227841.1 or NP_227892.1
   MetaNetX MNXR105258

3. Exo-xylosidase
   2 H2O + Xylotriose <=> 3 D-Xylose  (cytosol)
   Genes: NP_227841.1 or NP_227892.1
   MetaNetX MNXR105259

4. Exo-xylosidase
   H2O + Xylobiose <=> 2 D-Xylose  (cytosol)
   Genes: NP_227841.1 or NP_227892.1
   MetaNetX MNXR105260

5. Xylanase (endo-acting) (extracellular)
   H2O + Xylan (8 backbone units, 2 glcur side chain) => 2 Xylan (4 backbone units, 1 glcur side chain)  (extracellular space)
   Genes: NP_227877.1 or NP_227886.1
   MetaNetX MNXR105269